# Phenylalanine, tyrosine and tryptophan biosynthesis - Pantoea sp. X85
KEGG pathway pane00400
Organism: Pantoea sp. X85 (Prokaryotes > Bacteria > Enterobacteria > Pantoea)
The steps and any description are KEGG's general ones. This genome's genes are matched to them by orthology.
Only part of this genome's gene assignments is listed here.
Class: Metabolism > Amino acid metabolism

[Shikimate pathway, phosphoenolpyruvate + erythrose-4P => chorismate (module M00022, complete in this genome)]
1. Phosphoenolpyruvate + D-Erythrose 4-phosphate => 2-Dehydro-3-deoxy-D-arabino-heptonate 7-phosphate. Reaction R01826.
2. 2-Dehydro-3-deoxy-D-arabino-heptonate 7-phosphate => 3-Dehydroquinate. 2-Dehydro-3-deoxy-D-arabino-heptonate 7-phosphate <=> 3-Dehydroquinate + Orthophosphate (R03083, EC 4.2.3.4). Catalysed by 3-dehydroquinate synthase: aroB (P6287_17870).
3. 3-Dehydroquinate <=> 3-Dehydroshikimate. Reaction R03084.
4. 3-Dehydroshikimate <=> Shikimate. Shikimate + NADP+ <=> 3-Dehydroshikimate + NADPH + H+ (R02413, EC 1.1.1.25). Catalysed by shikimate dehydrogenase: aroE (P6287_17425).
5. Shikimate => Shikimate 3-phosphate. ATP + Shikimate <=> ADP + Shikimate 3-phosphate (R02412, EC 2.7.1.71). Catalysed by shikimate kinase: aroL (P6287_04640), aroK (P6287_17875).
6. Shikimate 3-phosphate <=> 5-O-(1-Carboxyvinyl)-3-phosphoshikimate. Phosphoenolpyruvate + Shikimate 3-phosphate <=> Orthophosphate + 5-O-(1-Carboxyvinyl)-3-phosphoshikimate (R03460, EC 2.5.1.19). Catalysed by 3-phosphoshikimate 1-carboxyvinyltransferase: aroA (P6287_06825).
7. 5-O-(1-Carboxyvinyl)-3-phosphoshikimate => Chorismate. 5-O-(1-Carboxyvinyl)-3-phosphoshikimate <=> Chorismate + Orthophosphate (R01714, EC 4.2.3.5). Catalysed by chorismate synthase: aroC (P6287_13270).

[Phenylalanine biosynthesis, chorismate => phenylpyruvate => phenylalanine (module M00024, complete in this genome)]
1. Chorismate <=> Prephenate (R01715, EC 5.4.99.5). Catalysed by chorismate mutase / prephenate dehydratase: pheA (P6287_15000); chorismate mutase / prephenate dehydrogenase: tyrA (P6287_15005).
2. Prephenate => Phenylpyruvate. Prephenate <=> Phenylpyruvate + H2O + CO2 (R01373, EC 4.2.1.51). Catalysed by chorismate mutase / prephenate dehydratase: pheA.
3. Phenylpyruvate <=> L-Phenylalanine. L-Phenylalanine + 2-Oxoglutarate <=> Phenylpyruvate + L-Glutamate (R00694, EC 2.6.1.57, 2.6.1.9). Catalysed by histidinol-phosphate aminotransferase: hisC (P6287_12250); aromatic-amino-acid transaminase: P6287_01640.

[Tyrosine biosynthesis, chorismate => HPP => tyrosine (module M00025, complete in this genome)]
1. Chorismate <=> Prephenate. Reaction R01715 (pheA, tyrA), as in step 1 of module M00024.
2. Prephenate <=> 3-(4-Hydroxyphenyl)pyruvate. Prephenate + NAD+ <=> 3-(4-Hydroxyphenyl)pyruvate + CO2 + NADH + H+ (R01728, EC 1.3.1.12). Catalysed by chorismate mutase / prephenate dehydrogenase: tyrA.
3. 3-(4-Hydroxyphenyl)pyruvate <=> L-Tyrosine. L-Tyrosine + 2-Oxoglutarate <=> 3-(4-Hydroxyphenyl)pyruvate + L-Glutamate (R00734, EC 2.6.1.57, 2.6.1.9). Catalysed by histidinol-phosphate aminotransferase: hisC; aromatic-amino-acid transaminase: P6287_01640.

[Further reactions]
Indoleglycerol phosphate <=> L-Tryptophan. L-Serine + Indoleglycerol phosphate <=> L-Tryptophan + D-Glyceraldehyde 3-phosphate + H2O (R02722, EC 4.2.1.20). Catalysed by tryptophan synthase alpha chain: trpA (P6287_10340).
Prephenate => L-Arogenate. Oxaloacetate + L-Arogenate <=> L-Aspartate + Prephenate (R01731, EC 2.6.1.57). Catalysed by aromatic-amino-acid transaminase: P6287_01640.
L-Arogenate => L-Phenylalanine. L-Arogenate <=> L-Phenylalanine + H2O + CO2 (R00691, EC 4.2.1.51). Catalysed by chorismate mutase / prephenate dehydratase: pheA.
Indoleglycerol phosphate <=> Indole. Indoleglycerol phosphate <=> Indole + D-Glyceraldehyde 3-phosphate (R02340, EC 4.2.1.20). Catalysed by tryptophan synthase alpha chain: trpA.
Indole => L-Tryptophan. L-Serine + Indole <=> L-Tryptophan + H2O (R00674, EC 4.2.1.20). Catalysed by tryptophan synthase alpha chain: trpA.

[Modules complete in this genome]
Shikimate pathway, phosphoenolpyruvate + erythrose-4P => chorismate (M00022)
Phenylalanine biosynthesis, chorismate => phenylpyruvate => phenylalanine (M00024)
Tyrosine biosynthesis, chorismate => HPP => tyrosine (M00025)
